# De Novo Triacylglycerol Biosynthesis TG(10:0/12:0/i-12:0) (SMP0104866, PW105907)

Organism: Rattus norvegicus
Category: Metabolic

## Reactions
1. NADH + Dihydroxyacetone phosphate + Hydrogen Ion => NAD + Glycerol 3-phosphate; enzyme: Glycerol-3-phosphate dehydrogenase [NAD(+)], cytoplasmic (Gpd1l)
2. Decanoyl-CoA + Glycerol 3-phosphate => Coenzyme A + LPA(10:0/0:0); enzyme: Glycerol-3-phosphate acyltransferase 2, mitochondrial (Gpat2)
3. Transport: LPA(10:0/0:0) [Mitochondrial Outer Membrane] => LPA(10:0/0:0) [Endoplasmic Reticulum Membrane]
4. Lauroyl-CoA + LPA(10:0/0:0) => Coenzyme A + PA(10:0/12:0); enzyme: 1-acylglycerol-3-phosphate O-acyltransferase 1
5. PA(10:0/12:0) + Water => DG(10:0/12:0/0:0) + Phosphate; enzyme: Lipin 2
6. Isododecanoyl-CoA + DG(10:0/12:0/0:0) => TG(10:0/12:0/i-12:0) + Coenzyme A; enzyme: Diacylglycerol O-acyltransferase (Dgat1)

## Linked pathways
Glycolysis via Dihydroxyacetone phosphate

## Proteins
Glycerol-3-phosphate dehydrogenase [NAD(+)] (Gpd1l, D3ZAP9); Glycerol-3-phosphate acyltransferase 2, mitochondrial (Gpat2, D3ZI76); 1-acylglycerol-3-phosphate O-acyltransferase 1; Lipin 2; Diacylglycerol O-acyltransferase 1 (Dgat1, Q9ERM3)

## Metabolites
Coenzyme A; DG(10:0/12:0/0:0); Decanoyl-CoA; Dihydroxyacetone phosphate; Glycerol 3-phosphate; Hydrogen Ion; Isododecanoyl-CoA; LPA(10:0/0:0); Lauroyl-CoA; NAD; NADH; PA(10:0/12:0); Phosphate; TG(10:0/12:0/i-12:0); Water

## Description
A triglyceride (TG, triacylglycerol, TAG, or triacylglyceride) is an ester derived from glycerol and three fatty acids. Triglycerides are the main constituents of body fat in humans and other animals, as well as vegetable fat. They are also present in the blood to enable the bidirectional transference of adipose fat and blood glucose from the liver, and are a major component of human skin oils (Wikipedia). De novo biosynthesis of triglycerides is also known as the phosphatidic acid pathway, and it is mainly associated with the liver and adipose tissue. All membrane-localized enzymes are coloured dark green in the image. First, dihydroxyacetone phosphate (or glycerone phosphate) from glycolysis is used by the cytosolic enzyme glycerol-3-phosphate dehydrogenase [NAD(+)] to synthesize sn-glycerol 3-phosphate. Second, the mitochondrial outer membrane enzyme glycerol-3-phosphate acyltransferase esterifies an acyl-group to the sn-1 position of sn-glycerol 3-phosphate to form 1-acyl-sn-glycerol 3-phosphate (lysophosphatidic acid or LPA). The next three steps are localized to the endoplasmic reticulum membrane. The enzyme 1-acyl-sn-glycerol-3-phosphate acyltransferase converts LPA into phosphatidic acid (1,2-diacyl-sn-glycerol 3-phosphate) by esterifying an acyl-group to the sn-2 position of the glycerol backbone. Next, magnesium-dependent phosphatidate phosphatase catalyzes the conversion of phosphatidic acid into diacylglycerol. Last, the enzyme diacylglycerol O-acyltransferase synthesizes triacylglycerol from diacylglycerol and a fatty acyl-CoA.